AGORA2 Helicobacter pylori CPY1662: Miscellaneous
Organism: Helicobacter pylori CPY1662
12 reactions and 19 genes.
Reactions are grouped by the subsystem they have in other AGORA2 strains.

1. Amide hydrolase (AMDH)
   Amide + H2O ⇌ R total + Ammonium  (cytoplasm)
   Genes: HPCPY1662_RS03465

2. cyclic 2,3-diphosphoglycerate synthase (CSDPGS)
   2,3-bisphosphonato-D-glycerate(5-) + ATP + H+ ⇌ ADP + Cyclic 2,3-bisphospho-D-glycerate + phosphate  (cytoplasm)
   Genes: HPCPY1662_RS04240

3. D-Glyceraldehyde 3-phosphate phosphatase (GLYALDPP)
   L-arginine + Glyceraldehyde 3-phosphate ⇌ H+ + L-N2-(2-Carboxyethyl)arginine + phosphate  (cytoplasm)
   Genes: HPCPY1662_RS06980 or WP_001919821.1

4. Carboxylic Acid Dissociation (H2CO3D), EC 4.2.1.1
   CO2 + H2O ⇌ H+ + Bicarbonate  (cytoplasm)
   Genes: WP_001920027.1 or WP_001920307.1 or HPCPY1662_RS09855 or HPCPY1662_RS08155

5. Histone Acetyltransferase (HMR_9495), EC 2.3.1.48
   Histone-N6-Acetyl-L-Lysine + CoA ⇌ Histone-L-Lysine + Acetyl-CoA  (cytoplasm)
   Genes: WP_001919015.1

6. S-Adenosyl-L-Methionine:tRNA Guanine N7-Methyltransferase; (HMR_9520), EC 2.1.1.33
   tRNA-Containing-N7-Methylguanine + S-Adenosyl-L-homocysteine + H+ ⇌ tRNA-Guanine + S-Adenosyl-L-methionine  (cytoplasm)
   Genes: WP_001919976.1 or WP_001920186.1 or WP_001919022.1

7. Aminoacyl-tRNA Aminoacylhydrolase (HMR_9522), EC 3.1.1.29
   N-Substituted-Aminoacyl-tRNA + H2O → N-Substituted-Amino-Acid + tRNA  (cytoplasm)
   Genes: HPCPY1662_RS06260

8. alcohol:NAD+ oxidoreductase (OHNADOR)
   2-Hydroxymethylnaphthalene + NAD+ ⇌ 2-Naphthaldehyde + H+ + NADH  (cytoplasm)
   Genes: HPCPY1662_RS07740

9. alcohol:NAD+ oxidoreductase (OHOR)
   1-Hydroxymethylnaphthalene + NAD+ ⇌ 1-Naphthaldehyde + H+ + NADH  (cytoplasm)
   Genes: HPCPY1662_RS07740

10. primary_alcohol:NAD+ oxidoreductase (POHNADOR)
   Primary alcohol + NAD+ ⇌ Aldehyde + H+ + NADH  (cytoplasm)
   Genes: HPCPY1662_RS07740

11. Peroxidase (Multiple Substrates) (PRDX), EC 1.11.1.21, 1.11.1.6, 1.11.1.7
   Hydrogen peroxide + methanol → formaldehyde + 2 H2O  (cytoplasm)
   Genes: WP_001919290.1 or HPCPY1662_RS04075 or HPCPY1662_RS04040 or OW489_RS04900 or OW489_RS05840

12. Secondary_alcohol:NAD+ oxidoreductase (SOHOR)
   Secondary alcohol + NAD+ ⇌ H+ + Ketone + NADH  (cytoplasm)
   Genes: HPCPY1662_RS07740

Genes: HPCPY1662_RS03465, HPCPY1662_RS04240, HPCPY1662_RS06980, WP_001919821.1, WP_001920027.1, WP_001920307.1, HPCPY1662_RS09855, HPCPY1662_RS08155, WP_001919015.1, WP_001919976.1, WP_001920186.1, WP_001919022.1, HPCPY1662_RS06260, HPCPY1662_RS07740, WP_001919290.1, HPCPY1662_RS04075, HPCPY1662_RS04040, OW489_RS04900, OW489_RS05840